One subsystem of SRR22360819_bin.4 (ParkinsonLab/Chicken_microbiome), a genome-scale metabolic model of an organism or community that the file does not name: 4 reactions and 1 gene.

reaction | equation | compartment | EC | gene rule | PMID
Isopentenyl-diphosphate delta3-delta2-isomerase | Isopentenyldiphosphate <=> DMAPP | cytosol | 5.3.3.2 | - | -
Dimethylallyl-diphosphate:isopentenyl-diphosphate | Isopentenyldiphosphate + DMAPP <=> H+ + PPi + Geranyldiphosphate | cytosol | 2.5.1.1 | k141_62496_13602_12820 | -
Geranyl-diphosphate:isopentenyl-diphosphate geranyltrans-transferase | Isopentenyldiphosphate + Geranyldiphosphate => H+ + PPi + Farnesyldiphosphate | cytosol | 2.5.1.10 | k141_62496_13602_12820 | -
Isopentenyl phosphate isomerase | Isopentenyl phosphate <=> DMAP | cytosol | 5.3.3.2 | - | -

Subsystem: bisabolene biosynthesis (engineered)